Stanieria-Cyanosphaera (paromita98/RECONSTRUCTION-OF-GENOME-SCALE-METABOLIC-MODEL): arsenate detoxification I
Organism: Stanieria cyanosphaera
3 reactions and 19 genes.

reaction | equation | compartment | EC | gene rule | PMID
ATP phosphohydrolase (protein-secreting) | H2O + ATP -> Phosphate + H+ + ADP | cytosol | 7.1.2.2, 3.6.3.14 | NC_019748_1_3659313_3657898 or NC_019748_1_125897_126688 or NC_019748_1_1510706_1512169 or NC_019748_1_2039698_2038235 or NC_019748_1_2437356_2436187 or NC_019748_1_357924_359420 or NC_019748_1_871704_873170 | -
phosphate-transporting ATPase | H2O [cytosol] + ATP [cytosol] + Phosphate [extracellular space] -> 2 Phosphate [cytosol] + H+ [cytosol] + ADP [cytosol] | several | 7.3.2.1, 3.6.3.27 | NC_019748_1_125897_126688 or NC_019748_1_1674841_1673750 or NC_019748_1_715552_716580 | -
ATP phosphohydrolase (ferric-ion-transporting) | H2O [cytosol] + ATP [cytosol] + fe3 [extracellular space] -> Phosphate [cytosol] + H+ [cytosol] + fe3 [cytosol] + ADP [cytosol] | several | 3.6.3.30, 7.2.2.e | NC_019748_1_1674841_1673753 or NC_019748_1_1813053_1814048 or NC_019748_1_2134629_2136203 or NC_019748_1_2425601_2426992 or NC_019748_1_2437356_2436187 or NC_019748_1_2997602_2996811 or NC_019748_1_4023281_4024105 or NC_019748_1_4091571_4089955 or NC_019748_1_73810_74865 or NC_019748_1_894415_895269 or NC_019765_1_302594_305059 | -

Genes: NC_019748_1_3659313_3657898, NC_019748_1_125897_126688, NC_019748_1_1510706_1512169, NC_019748_1_2039698_2038235, NC_019748_1_2437356_2436187, NC_019748_1_357924_359420, NC_019748_1_871704_873170, NC_019748_1_1674841_1673750, NC_019748_1_715552_716580, NC_019748_1_1674841_1673753, NC_019748_1_1813053_1814048, NC_019748_1_2134629_2136203, NC_019748_1_2425601_2426992, NC_019748_1_2997602_2996811, NC_019748_1_4023281_4024105, NC_019748_1_4091571_4089955, NC_019748_1_73810_74865, NC_019748_1_894415_895269, NC_019765_1_302594_305059